One subsystem of universal_model_io (krotlkpt/D_glgC_FBA), a genome-scale metabolic model of an organism or community that the file does not name: 2866 reactions (part 2 of 16).
The model file names no subsystems; reactions are grouped by the subsystem or pathway that their identifiers have in BiGG, VMH, KEGG or MetaCyc, so a group may be only a fragment of its pathway.

reaction | equation | compartment | EC | gene rule | PMID
Y+LAT2 Utilized transport | L-Arginine [cytosol] + Sodium [extracellular space] + L-Proline [extracellular space] → L-Arginine [extracellular space] + Sodium [cytosol] + L-Proline [cytosol] | several | - | - | -
Amino Acid-Polyamine-Organocation (APC) TCDB:2.A.3.8.15 | L-Arginine [extracellular space] + L-Tyrosine [cytosol] → L-Arginine [cytosol] + L-Tyrosine [extracellular space] | several | - | - | -
Y+LAT2 Utilized transport | L-Arginine [cytosol] + Sodium [extracellular space] + L-Threonine [extracellular space] → L-Arginine [extracellular space] + Sodium [cytosol] + L-Threonine [cytosol] | several | - | - | -
Amino Acid-Polyamine-Organocation (APC) TCDB:2.A.3.8.15 | L-Arginine [extracellular space] + L-Leucine [cytosol] → L-Arginine [cytosol] + L-Leucine [extracellular space] | several | - | - | -
Y+LAT2 Utilized transport | L-Arginine [cytosol] + L-Isoleucine [extracellular space] + Sodium [extracellular space] → L-Arginine [extracellular space] + L-Isoleucine [cytosol] + Sodium [cytosol] | several | - | - | -
Amino Acid-Polyamine-Organocation (APC) TCDB:2.A.3.8.15 | L-Arginine [extracellular space] + L-Proline [cytosol] → L-Arginine [cytosol] + L-Proline [extracellular space] | several | - | - | -
Transport of Glutamine by y+LAT1 or y+LAT2 with co-transporter of h in small intestine and kidney | L-Arginine [cytosol] + L-Glutamine [extracellular space] + H+ [extracellular space] → L-Arginine [extracellular space] + L-Glutamine [cytosol] + H+ [cytosol] | several | - | - | -
Amino Acid-Polyamine-Organocation (APC) TCDB:2.A.3.8.15 | L-Arginine [extracellular space] + L-Valine [cytosol] → L-Arginine [cytosol] + L-Valine [extracellular space] | several | - | - | -
Transport of L-Histidine by y+LAT1 or y+LAT2 transporters in small intestine and kidney | L-Arginine [cytosol] + L-Histidine [extracellular space] + Sodium [extracellular space] → L-Arginine [extracellular space] + L-Histidine [cytosol] + Sodium [cytosol] | several | - | - | -
Amino Acid-Polyamine-Organocation (APC) TCDB:2.A.3.8.15 | L-Arginine [extracellular space] + L-Threonine [cytosol] → L-Arginine [cytosol] + L-Threonine [extracellular space] | several | - | - | -
Transport of Leucine by y+LAT1 or y+LAT2 with co-transporter of h in small intestine and kidney | L-Arginine [cytosol] + H+ [extracellular space] + L-Leucine [extracellular space] → L-Arginine [extracellular space] + H+ [cytosol] + L-Leucine [cytosol] | several | - | - | -
Amino Acid-Polyamine-Organocation (APC) TCDB:2.A.3.8.15 | L-Arginine [extracellular space] + L-Isoleucine [cytosol] → L-Arginine [cytosol] + L-Isoleucine [extracellular space] | several | - | - | -
Transport of Methionine by y+LAT1 or y+LAT2 with co-transporter of h in small intestine and kidney | L-Arginine [cytosol] + H+ [extracellular space] + L-Methionine [extracellular space] → L-Arginine [extracellular space] + H+ [cytosol] + L-Methionine [cytosol] | several | - | - | -
Putrescine Export via Putrescine/Arginine Exchanger | L-Arginine [extracellular space] + Putrescine [cytosol] → L-Arginine [cytosol] + Putrescine [extracellular space] | several | - | - | -
Y+LAT2 Utilized transport | L-Arginine [cytosol] + Glycine [extracellular space] + Sodium [extracellular space] → L-Arginine [extracellular space] + Glycine [cytosol] + Sodium [cytosol] | several | - | - | -
L arganine reversible transport via proton symport | L-Arginine [extracellular space] + H+ [extracellular space] → L-Arginine [cytosol] + H+ [cytosol] | several | - | - | -
Y+LAT2 Utilized transport | L-Arginine [cytosol] + L-Glutamine [extracellular space] + Sodium [extracellular space] → L-Arginine [extracellular space] + L-Glutamine [cytosol] + Sodium [cytosol] | several | - | - | -
Arginine/Lysine exchanger (Arg in) | L-Arginine [extracellular space] + L-Lysine [cytosol] → L-Arginine [cytosol] + L-Lysine [extracellular space] | several | - | - | -
Y+LAT2 Utilized transport | L-Arginine [cytosol] + Sodium [extracellular space] + L-Tryptophan [extracellular space] → L-Arginine [extracellular space] + Sodium [cytosol] + L-Tryptophan [cytosol] | several | - | - | -
L-arginine transport in via sodium symport | L-Arginine [extracellular space] + Sodium [extracellular space] → L-Arginine [cytosol] + Sodium [cytosol] | several | - | - | -
Y+LAT2 Utilized transport | L-Arginine [cytosol] + Sodium [extracellular space] + L-Phenylalanine [extracellular space] → L-Arginine [extracellular space] + Sodium [cytosol] + L-Phenylalanine [cytosol] | several | - | - | -
Amino Acid-Polyamine-Organocation (APC) TCDB:2.A.3.8.15 | L-Arginine [extracellular space] + L-Glutamine [cytosol] → L-Arginine [cytosol] + L-Glutamine [extracellular space] | several | - | - | -
Y+LAT2 Utilized transport | L-Arginine [cytosol] + L-Cysteine [extracellular space] + Sodium [extracellular space] → L-Arginine [extracellular space] + L-Cysteine [cytosol] + Sodium [cytosol] | several | - | - | -
Amino Acid-Polyamine-Organocation (APC) TCDB:2.A.3.8.15 | L-Arginine [extracellular space] + L-Methionine [cytosol] → L-Arginine [cytosol] + L-Methionine [extracellular space] | several | - | - | -
Y+LAT2 Utilized transport | L-Arginine [cytosol] + L-Leucine [extracellular space] + Sodium [extracellular space] → L-Arginine [extracellular space] + L-Leucine [cytosol] + Sodium [cytosol] | several | - | - | -
Amino Acid-Polyamine-Organocation (APC) TCDB:2.A.3.8.15 | L-Arginine [extracellular space] + L-Tryptophan [cytosol] → L-Arginine [cytosol] + L-Tryptophan [extracellular space] | several | - | - | -
Y+LAT2 Utilized transport | L-Arginine [cytosol] + Sodium [extracellular space] + L-Valine [extracellular space] → L-Arginine [extracellular space] + Sodium [cytosol] + L-Valine [cytosol] | several | - | - | -
Amino Acid-Polyamine-Organocation (APC) TCDB:2.A.3.8.15 | L-Arginine [extracellular space] + L-Phenylalanine [cytosol] → L-Arginine [cytosol] + L-Phenylalanine [extracellular space] | several | - | - | -
Y+LAT2 Utilized transport | L-Arginine [cytosol] + L-Homoserine [extracellular space] + Sodium [extracellular space] → L-Arginine [extracellular space] + L-Homoserine [cytosol] + Sodium [cytosol] | several | - | - | -
Amino Acid-Polyamine-Organocation (APC) TCDB:2.A.3.8.15 | L-Arginine [extracellular space] + L-Cysteine [cytosol] → L-Arginine [cytosol] + L-Cysteine [extracellular space] | several | - | - | -
L-cysteine reversible transport via sodium symport | L-Cysteine [extracellular space] + Sodium [extracellular space] → L-Cysteine [cytosol] + Sodium [cytosol] | several | - | - | -
L-cysteine/L-glutamine Na-dependent exchange (Gln-L in) | L-Cysteine [cytosol] + L-Glutamine [extracellular space] + Sodium [extracellular space] → L-Cysteine [extracellular space] + L-Glutamine [cytosol] + Sodium [cytosol] | several | - | - | -
Transport of L-Cysteine into the cell and efflux of L-Phenylalanine out of the cell by LAT2 on the basolateral surfaces of kidney and intestine and Amino Acid-Polyamine-Organocation (APC) TCDB:2.A.3.8.1 | L-Cysteine [extracellular space] + L-Phenylalanine [cytosol] → L-Cysteine [cytosol] + L-Phenylalanine [extracellular space] | several | - | - | -
L-serine/L-cysteine Na-dependent exchange (Ser-L in) | L-Cysteine [cytosol] + Sodium [extracellular space] + L-Serine [extracellular space] → L-Cysteine [extracellular space] + Sodium [cytosol] + L-Serine [cytosol] | several | - | - | -
Transport of L-Cysteine into the cell coupled with co-transport with Sodium and counter transport with proton by SNAT5 transporter. | L-Cysteine [extracellular space] + H+ [cytosol] + Sodium [extracellular space] → L-Cysteine [cytosol] + H+ [extracellular space] + Sodium [cytosol] | several | - | - | -
L-cysteine/L-threonine Na-dependent exchange (Thr-L in) | L-Cysteine [cytosol] + Sodium [extracellular space] + L-Threonine [extracellular space] → L-Cysteine [extracellular space] + Sodium [cytosol] + L-Threonine [cytosol] | several | - | - | -
Amino Acid-Polyamine-Organocation (APC) TCDB:2.A.3.8.1 | L-Cysteine [extracellular space] + L-Leucine [cytosol] → L-Cysteine [cytosol] + L-Leucine [extracellular space] | several | - | - | -
Amino Acid-Polyamine-Organocation (APC) TCDB:2.A.3.8.1 | L-Cysteine [cytosol] + L-Serine [extracellular space] → L-Cysteine [extracellular space] + L-Serine [cytosol] | several | - | - | -
Amino Acid-Polyamine-Organocation (APC) TCDB:2.A.3.8.1 | L-Cysteine [extracellular space] + L-Proline [cytosol] → L-Cysteine [cytosol] + L-Proline [extracellular space] | several | - | - | -
Y+LAT2 Utilized transport | L-Cysteine [cytosol] + Glycine [extracellular space] + Sodium [extracellular space] → L-Cysteine [extracellular space] + Glycine [cytosol] + Sodium [cytosol] | several | - | - | -
Amino Acid-Polyamine-Organocation (APC) TCDB:2.A.3.8.1 | L-Cysteine [extracellular space] + L-Valine [cytosol] → L-Cysteine [cytosol] + L-Valine [extracellular space] | several | - | - | -
Y+LAT2 Utilized transport | L-Cysteine [cytosol] + Sodium [extracellular space] + L-Tryptophan [extracellular space] → L-Cysteine [extracellular space] + Sodium [cytosol] + L-Tryptophan [cytosol] | several | - | - | -
Amino Acid-Polyamine-Organocation (APC) TCDB:2.A.3.8.1 | L-Cysteine [extracellular space] + L-Threonine [cytosol] → L-Cysteine [cytosol] + L-Threonine [extracellular space] | several | - | - | -
Y+LAT2 Utilized transport | L-Cysteine [cytosol] + L-Leucine [extracellular space] + Sodium [extracellular space] → L-Cysteine [extracellular space] + L-Leucine [cytosol] + Sodium [cytosol] | several | - | - | -
Amino Acid-Polyamine-Organocation (APC) TCDB:2.A.3.8.1 | L-Cysteine [extracellular space] + L-Homoserine [cytosol] → L-Cysteine [cytosol] + L-Homoserine [extracellular space] | several | - | - | -
Y+LAT2 Utilized transport | L-Cysteine [cytosol] + Sodium [extracellular space] + L-Proline [extracellular space] → L-Cysteine [extracellular space] + Sodium [cytosol] + L-Proline [cytosol] | several | - | - | -
Y+LAT2 Utilized transport | L-Cysteine [extracellular space] + Sodium [extracellular space] + L-Tryptophan [cytosol] → L-Cysteine [cytosol] + Sodium [cytosol] + L-Tryptophan [extracellular space] | several | - | - | -
Amino Acid-Polyamine-Organocation (APC) TCDB:2.A.3.8.15 | L-Cysteine [cytosol] + L-Lysine [extracellular space] → L-Cysteine [extracellular space] + L-Lysine [cytosol] | several | - | - | -
Y+LAT2 Utilized transport | L-Cysteine [extracellular space] + Sodium [extracellular space] + L-Tyrosine [cytosol] → L-Cysteine [cytosol] + Sodium [cytosol] + L-Tyrosine [extracellular space] | several | - | - | -
Amino Acid-Polyamine-Organocation (APC) TCDB:2.A.3.8.15 | L-Cysteine [cytosol] + Ornithine [extracellular space] → L-Cysteine [extracellular space] + Ornithine [cytosol] | several | - | - | -
Y+LAT2 Utilized transport | L-Cysteine [extracellular space] + L-Leucine [cytosol] + Sodium [extracellular space] → L-Cysteine [cytosol] + L-Leucine [extracellular space] + Sodium [cytosol] | several | - | - | -
L-cysteine/glycine exchanger | L-Cysteine [cytosol] + Glycine [extracellular space] → L-Cysteine [extracellular space] + Glycine [cytosol] | several | - | - | -
Y+LAT2 Utilized transport | L-Cysteine [extracellular space] + Sodium [extracellular space] + L-Valine [cytosol] → L-Cysteine [cytosol] + Sodium [cytosol] + L-Valine [extracellular space] | several | - | - | -
Amino Acid-Polyamine-Organocation (APC) TCDB:2.A.3.8.1 | L-Alanine [extracellular space] + L-Cysteine [cytosol] → L-Alanine [cytosol] + L-Cysteine [extracellular space] | several | - | - | -
Y+LAT2 Utilized transport | L-Cysteine [extracellular space] + L-Homoserine [cytosol] + Sodium [extracellular space] → L-Cysteine [cytosol] + L-Homoserine [extracellular space] + Sodium [cytosol] | several | - | - | -
Amino Acid-Polyamine-Organocation (APC) TCDB:2.A.3.8.1 | L-Cysteine [cytosol] + L-Methionine [extracellular space] → L-Cysteine [extracellular space] + L-Methionine [cytosol] | several | - | - | -
Y+LAT2 Utilized transport | L-Cysteine [extracellular space] + L-Lysine [cytosol] + Sodium [extracellular space] → L-Cysteine [cytosol] + L-Lysine [extracellular space] + Sodium [cytosol] | several | - | - | -
Amino Acid-Polyamine-Organocation (APC) TCDB:2.A.3.8.1 | L-Cysteine [cytosol] + L-Tryptophan [extracellular space] → L-Cysteine [extracellular space] + L-Tryptophan [cytosol] | several | - | - | -
Y+LAT2 Utilized transport | L-Cysteine [extracellular space] + Sodium [extracellular space] + Ornithine [cytosol] → L-Cysteine [cytosol] + Sodium [cytosol] + Ornithine [extracellular space] | several | - | - | -
Amino Acid-Polyamine-Organocation (APC) TCDB:2.A.3.8.1 | L-Cysteine [cytosol] + L-Tyrosine [extracellular space] → L-Cysteine [extracellular space] + L-Tyrosine [cytosol] | several | - | - | -
Cysteine Transport by B0At3 | Chloride [extracellular space] + L-Cysteine [extracellular space] + Sodium [extracellular space] → Chloride [cytosol] + L-Cysteine [cytosol] + Sodium [cytosol] | several | - | - | -
3-Methyl-Crotonyl-Glycine Transport, Extracellular | 3-methylcrotonoylglycine [cytosol] + Chloride [cytosol] + 3 Sodium [cytosol] → 3-methylcrotonoylglycine [extracellular space] + Chloride [extracellular space] + 3 Sodium [extracellular space] | several | - | - | -
Transport of beta alanine into the intestinal cells by beta transport system | Beta-Alanine [extracellular space] + Chloride [extracellular space] + 2 Sodium [extracellular space] → Beta-Alanine [cytosol] + Chloride [cytosol] + 2 Sodium [cytosol] | several | - | - | -
B-Alanine Secretion via Secretory Vesicle (ATP Driven) | Beta-Alanine [cytosol] + ATP C10H12N5O13P3 [cytosol] + H2O [cytosol] → ADP C10H12N5O10P2 [cytosol] + Beta-Alanine [extracellular space] + H+ [cytosol] + Phosphate [cytosol] | several | - | - | -
HMR 9602 | Beta-Alanine [extracellular space] + 2 Chloride [extracellular space] + 3 Sodium [extracellular space] → Beta-Alanine [cytosol] + 2 Chloride [cytosol] + 3 Sodium [cytosol] | several | - | - | -
B-alanine secretion via secretory vesicle (ATP driven) | 3 Beta-Alanine [cytosol] + ATP C10H12N5O13P3 [cytosol] + H2O [cytosol] → ADP C10H12N5O10P2 [cytosol] + 3 Beta-Alanine [extracellular space] + H+ [cytosol] + Phosphate [cytosol] | several | - | - | -
Amino acid transporter ATB0+ Facilitated diffusion | Beta-Alanine [cytosol] → Beta-Alanine [extracellular space] | several | - | - | -
Bicarbonate transport (HCl/NaHCO3 exchange) (2 HCO3) | Chloride [cytosol] + H+ [cytosol] + 2 Bicarbonate [extracellular space] + Sodium [extracellular space] → Chloride [extracellular space] + H+ [extracellular space] + 2 Bicarbonate [cytosol] + Sodium [cytosol] | several | - | - | -
Transport of L-Isoleucine into the intestinal cells by ATB0 transporter | Chloride [extracellular space] + L-Isoleucine [extracellular space] + 2 Sodium [extracellular space] → Chloride [cytosol] + L-Isoleucine [cytosol] + 2 Sodium [cytosol] | several | - | - | -
Isovalerylglycine Transport, Extracellular | Isovalerylglycine [cytosol] + Chloride [cytosol] + 3 Sodium [cytosol] → Isovalerylglycine [extracellular space] + Chloride [extracellular space] + 3 Sodium [extracellular space] | several | - | - | -
Transport of L-Lysine into the intestinal cells by ATB0 transporter | Chloride [extracellular space] + L-Lysine [extracellular space] + 2 Sodium [extracellular space] → Chloride [cytosol] + L-Lysine [cytosol] + 2 Sodium [cytosol] | several | - | - | -
Serine/Lysine Na-dependent exchange (Ser in) | L-Lysine [cytosol] + Sodium [extracellular space] + L-Serine [extracellular space] → L-Lysine [extracellular space] + Sodium [cytosol] + L-Serine [cytosol] | several | - | - | -
L lysine reversible transport via proton symport | H+ [extracellular space] + L-Lysine [extracellular space] → H+ [cytosol] + L-Lysine [cytosol] | several | - | - | -
Y+LAT2 Utilized transport | Glycine [extracellular space] + L-Lysine [cytosol] + Sodium [extracellular space] → Glycine [cytosol] + L-Lysine [extracellular space] + Sodium [cytosol] | several | - | - | -
D-alanine/glycine reversible exchange | D-Alanine [extracellular space] + Glycine [cytosol] → D-Alanine [cytosol] + Glycine [extracellular space] | several | - | - | -
Exit of D-alanine from the enterocytes | D-Alanine [cytosol] → D-Alanine [extracellular space] | several | - | - | -
L-alanine/glutamine reversible exchange | D-Alanine [extracellular space] + L-Glutamine [cytosol] → D-Alanine [cytosol] + L-Glutamine [extracellular space] | several | - | - | -
Glutamine transport (Na, H coupled) | L-Glutamine [extracellular space] + H+ [cytosol] + 2 Sodium [extracellular space] → L-Glutamine [cytosol] + H+ [extracellular space] + 2 Sodium [cytosol] | several | - | - | -
D-Serine/Glutamine reversible exchange | L-Glutamine [cytosol] + D-Serine [extracellular space] → L-Glutamine [extracellular space] + D-Serine [cytosol] | several | - | - | -
Amino Acid-Polyamine-Organocation (APC) TCDB:2.A.3.8.1 | L-Glutamine [extracellular space] + L-Methionine [cytosol] → L-Glutamine [cytosol] + L-Methionine [extracellular space] | several | - | - | -
L-serine/L-glutamine Na-dependent exchange (Ser-L in) | L-Glutamine [cytosol] + Sodium [extracellular space] + L-Serine [extracellular space] → L-Glutamine [extracellular space] + Sodium [cytosol] + L-Serine [cytosol] | several | - | - | -
Amino Acid-Polyamine-Organocation (APC) TCDB:2.A.3.8.1 | L-Glutamine [extracellular space] + L-Tryptophan [cytosol] → L-Glutamine [cytosol] + L-Tryptophan [extracellular space] | several | - | - | -
L-threonine/glycine reversible exchange | L-Glutamine [cytosol] + L-Threonine [extracellular space] → L-Glutamine [extracellular space] + L-Threonine [cytosol] | several | - | - | -
Amino Acid-Polyamine-Organocation (APC) TCDB:2.A.3.8.1 | L-Glutamine [extracellular space] + L-Phenylalanine [cytosol] → L-Glutamine [cytosol] + L-Phenylalanine [extracellular space] | several | - | - | -
Y+LAT2 Utilized transport | L-Glutamine [cytosol] + Glycine [extracellular space] + Sodium [extracellular space] → L-Glutamine [extracellular space] + Glycine [cytosol] + Sodium [cytosol] | several | - | - | -
Amino Acid-Polyamine-Organocation (APC) TCDB:2.A.3.8.1 | L-Glutamine [extracellular space] + L-Leucine [cytosol] → L-Glutamine [cytosol] + L-Leucine [extracellular space] | several | - | - | -
Y+LAT2 Utilized transport | L-Glutamine [cytosol] + L-Methionine [extracellular space] + Sodium [extracellular space] → L-Glutamine [extracellular space] + L-Methionine [cytosol] + Sodium [cytosol] | several | - | - | -
Amino Acid-Polyamine-Organocation (APC) TCDB:2.A.3.8.1 | L-Glutamine [extracellular space] + L-Homoserine [cytosol] → L-Glutamine [cytosol] + L-Homoserine [extracellular space] | several | - | - | -
Y+LAT2 Utilized transport | L-Glutamine [cytosol] + Sodium [extracellular space] + L-Phenylalanine [extracellular space] → L-Glutamine [extracellular space] + Sodium [cytosol] + L-Phenylalanine [cytosol] | several | - | - | -
Amino Acid-Polyamine-Organocation (APC) TCDB:2.A.3.8.1 | L-Glutamine [extracellular space] + L-Isoleucine [cytosol] → L-Glutamine [cytosol] + L-Isoleucine [extracellular space] | several | - | - | -
Y+LAT2 Utilized transport | L-Glutamine [cytosol] + Sodium [extracellular space] + L-Proline [extracellular space] → L-Glutamine [extracellular space] + Sodium [cytosol] + L-Proline [cytosol] | several | - | - | -
Y+LAT2 Utilized transport | L-Glutamine [extracellular space] + Glycine [cytosol] + Sodium [extracellular space] → L-Glutamine [cytosol] + Glycine [extracellular space] + Sodium [cytosol] | several | - | - | -
Y+LAT2 Utilized transport | L-Glutamine [cytosol] + Sodium [extracellular space] + L-Valine [extracellular space] → L-Glutamine [extracellular space] + Sodium [cytosol] + L-Valine [cytosol] | several | - | - | -
Y+LAT2 Utilized transport | L-Glutamine [extracellular space] + L-Methionine [cytosol] + Sodium [extracellular space] → L-Glutamine [cytosol] + L-Methionine [extracellular space] + Sodium [cytosol] | several | - | - | -
Y+LAT2 Utilized transport | L-Glutamine [cytosol] + L-Homoserine [extracellular space] + Sodium [extracellular space] → L-Glutamine [extracellular space] + L-Homoserine [cytosol] + Sodium [cytosol] | several | - | - | -
Y+LAT2 Utilized transport | L-Glutamine [extracellular space] + L-Leucine [cytosol] + Sodium [extracellular space] → L-Glutamine [cytosol] + L-Leucine [extracellular space] + Sodium [cytosol] | several | - | - | -
Y+LAT2 Utilized transport | L-Glutamine [cytosol] + L-Isoleucine [extracellular space] + Sodium [extracellular space] → L-Glutamine [extracellular space] + L-Isoleucine [cytosol] + Sodium [cytosol] | several | - | - | -
Y+LAT2 Utilized transport | L-Glutamine [extracellular space] + Sodium [extracellular space] + L-Proline [cytosol] → L-Glutamine [cytosol] + Sodium [cytosol] + L-Proline [extracellular space] | several | - | - | -
Amino Acid-Polyamine-Organocation (APC) TCDB:2.A.3.8.15 | L-Glutamine [cytosol] + Ornithine [extracellular space] → L-Glutamine [extracellular space] + Ornithine [cytosol] | several | - | - | -
Y+LAT2 Utilized transport | L-Glutamine [extracellular space] + Sodium [extracellular space] + L-Valine [cytosol] → L-Glutamine [cytosol] + Sodium [cytosol] + L-Valine [extracellular space] | several | - | - | -
Amino Acid-Polyamine-Organocation (APC) TCDB:2.A.3.8.15 | L-Citrulline [extracellular space] + L-Glutamine [cytosol] → L-Citrulline [cytosol] + L-Glutamine [extracellular space] | several | - | - | -
Amino Acid-Polyamine-Organocation (APC) TCDB:2.A.3.8.15 | L-Citrulline [cytosol] + Ornithine [extracellular space] → L-Citrulline [extracellular space] + Ornithine [cytosol] | several | - | - | -
Amino Acid-Polyamine-Organocation (APC) TCDB:2.A.3.8.15 | L-Citrulline [extracellular space] + L-Tyrosine [cytosol] → L-Citrulline [cytosol] + L-Tyrosine [extracellular space] | several | - | - | -
Y+LAT2 Utilized transport | L-Citrulline [cytosol] + L-Histidine [extracellular space] → L-Citrulline [extracellular space] + L-Histidine [cytosol] | several | - | - | -
Amino Acid-Polyamine-Organocation (APC) TCDB:2.A.3.8.15 | L-Citrulline [extracellular space] + L-Leucine [cytosol] → L-Citrulline [cytosol] + L-Leucine [extracellular space] | several | - | - | -
Y+LAT2 Utilized transport | L-Citrulline [cytosol] + L-Glutamine [extracellular space] + Sodium [extracellular space] → L-Citrulline [extracellular space] + L-Glutamine [cytosol] + Sodium [cytosol] | several | - | - | -
Amino Acid-Polyamine-Organocation (APC) TCDB:2.A.3.8.15 | L-Citrulline [extracellular space] + L-Valine [cytosol] → L-Citrulline [cytosol] + L-Valine [extracellular space] | several | - | - | -
Y+LAT2 Utilized transport | L-Citrulline [cytosol] + Sodium [extracellular space] + L-Serine [extracellular space] → L-Citrulline [extracellular space] + Sodium [cytosol] + L-Serine [cytosol] | several | - | - | -
Amino Acid-Polyamine-Organocation (APC) TCDB:2.A.3.8.15 | L-Citrulline [extracellular space] + Glycine [cytosol] → L-Citrulline [cytosol] + Glycine [extracellular space] | several | - | - | -
Y+LAT2 Utilized transport | L-Citrulline [cytosol] + Sodium [extracellular space] + L-Tryptophan [extracellular space] → L-Citrulline [extracellular space] + Sodium [cytosol] + L-Tryptophan [cytosol] | several | - | - | -
Amino Acid-Polyamine-Organocation (APC) TCDB:2.A.3.8.15 | L-Citrulline [extracellular space] + L-Serine [cytosol] → L-Citrulline [cytosol] + L-Serine [extracellular space] | several | - | - | -
Y+LAT2 Utilized transport | L-Citrulline [cytosol] + Sodium [extracellular space] + L-Tyrosine [extracellular space] → L-Citrulline [extracellular space] + Sodium [cytosol] + L-Tyrosine [cytosol] | several | - | - | -
Amino Acid-Polyamine-Organocation (APC) TCDB:2.A.3.8.15 | L-Citrulline [extracellular space] + L-Methionine [cytosol] → L-Citrulline [cytosol] + L-Methionine [extracellular space] | several | - | - | -
Y+LAT2 Utilized transport | L-Citrulline [cytosol] + L-Leucine [extracellular space] + Sodium [extracellular space] → L-Citrulline [extracellular space] + L-Leucine [cytosol] + Sodium [cytosol] | several | - | - | -
Amino Acid-Polyamine-Organocation (APC) TCDB:2.A.3.8.15 | L-Citrulline [extracellular space] + L-Tryptophan [cytosol] → L-Citrulline [cytosol] + L-Tryptophan [extracellular space] | several | - | - | -
Y+LAT2 Utilized transport | L-Citrulline [cytosol] + Sodium [extracellular space] + L-Proline [extracellular space] → L-Citrulline [extracellular space] + Sodium [cytosol] + L-Proline [cytosol] | several | - | - | -
Amino Acid-Polyamine-Organocation (APC) TCDB:2.A.3.8.15 | L-Citrulline [extracellular space] + L-Phenylalanine [cytosol] → L-Citrulline [cytosol] + L-Phenylalanine [extracellular space] | several | - | - | -
Y+LAT2 Utilized transport | L-Citrulline [cytosol] + Sodium [extracellular space] + L-Valine [extracellular space] → L-Citrulline [extracellular space] + Sodium [cytosol] + L-Valine [cytosol] | several | - | - | -
Amino Acid-Polyamine-Organocation (APC) TCDB:2.A.3.8.15 | L-Citrulline [extracellular space] + L-Cysteine [cytosol] → L-Citrulline [cytosol] + L-Cysteine [extracellular space] | several | - | - | -
Y+LAT2 Utilized transport | L-Citrulline [cytosol] + L-Homoserine [extracellular space] + Sodium [extracellular space] → L-Citrulline [extracellular space] + L-Homoserine [cytosol] + Sodium [cytosol] | several | - | - | -
Amino Acid-Polyamine-Organocation (APC) TCDB:2.A.3.8.15 | L-Citrulline [extracellular space] + L-Proline [cytosol] → L-Citrulline [cytosol] + L-Proline [extracellular space] | several | - | - | -
Y+LAT2 Utilized transport | L-Citrulline [cytosol] + L-Isoleucine [extracellular space] + Sodium [extracellular space] → L-Citrulline [extracellular space] + L-Isoleucine [cytosol] + Sodium [cytosol] | several | - | - | -
Amino Acid-Polyamine-Organocation (APC) TCDB:2.A.3.8.15 | L-Citrulline [extracellular space] + L-Threonine [cytosol] → L-Citrulline [cytosol] + L-Threonine [extracellular space] | several | - | - | -
Amino Acid-Polyamine-Organocation (APC) TCDB:2.A.3.3.2 | L-Citrulline [cytosol] → L-Citrulline [extracellular space] | several | - | - | -
Amino Acid-Polyamine-Organocation (APC) TCDB:2.A.3.8.15 | L-Citrulline [extracellular space] + L-Homoserine [cytosol] → L-Citrulline [cytosol] + L-Homoserine [extracellular space] | several | - | - | -
Y+LAT2 Utilized transport | L-Citrulline [cytosol] + L-Lysine [extracellular space] → L-Citrulline [extracellular space] + L-Lysine [cytosol] | several | - | - | -
Amino Acid-Polyamine-Organocation (APC) TCDB:2.A.3.8.15 | L-Citrulline [extracellular space] + L-Isoleucine [cytosol] → L-Citrulline [cytosol] + L-Isoleucine [extracellular space] | several | - | - | -
Y+LAT2 Utilized transport | L-Citrulline [cytosol] + Glycine [extracellular space] + Sodium [extracellular space] → L-Citrulline [extracellular space] + Glycine [cytosol] + Sodium [cytosol] | several | - | - | -
Glycine secretion via secretory vesicle (ATP driven) | ATP C10H12N5O13P3 [cytosol] + 3 Glycine [cytosol] + H2O [cytosol] → ADP C10H12N5O10P2 [cytosol] + 3 Glycine [extracellular space] + H+ [cytosol] + Phosphate [cytosol] | several | - | - | -
Glycine reversible transport via proton symport | Glycine [extracellular space] + H+ [extracellular space] → Glycine [cytosol] + H+ [cytosol] | several | - | - | -
D-Serine/Glycine reversible exchange | Glycine [cytosol] + D-Serine [extracellular space] → Glycine [extracellular space] + D-Serine [cytosol] | several | - | - | -
Amino Acid-Polyamine-Organocation (APC) TCDB:2.A.3.8.1 | Glycine [extracellular space] + L-Methionine [cytosol] → Glycine [cytosol] + L-Methionine [extracellular space] | several | - | - | -
L-Serine/Glycine reversible exchange | Glycine [cytosol] + L-Serine [extracellular space] → Glycine [extracellular space] + L-Serine [cytosol] | several | - | - | -
Amino Acid-Polyamine-Organocation (APC) TCDB:2.A.3.8.1 | Glycine [extracellular space] + L-Tryptophan [cytosol] → Glycine [cytosol] + L-Tryptophan [extracellular space] | several | - | - | -
Y+LAT2 Utilized transport | Glycine [cytosol] + Sodium [extracellular space] + L-Serine [extracellular space] → Glycine [extracellular space] + Sodium [cytosol] + L-Serine [cytosol] | several | - | - | -
Amino Acid-Polyamine-Organocation (APC) TCDB:2.A.3.8.1 | Glycine [extracellular space] + L-Phenylalanine [cytosol] → Glycine [cytosol] + L-Phenylalanine [extracellular space] | several | - | - | -
Y+LAT2 Utilized transport | Glycine [cytosol] + L-Methionine [extracellular space] + Sodium [extracellular space] → Glycine [extracellular space] + L-Methionine [cytosol] + Sodium [cytosol] | several | - | - | -
Amino Acid-Polyamine-Organocation (APC) TCDB:2.A.3.8.1 | Glycine [extracellular space] + L-Leucine [cytosol] → Glycine [cytosol] + L-Leucine [extracellular space] | several | - | - | -
Y+LAT2 Utilized transport | Glycine [cytosol] + Sodium [extracellular space] + L-Proline [extracellular space] → Glycine [extracellular space] + Sodium [cytosol] + L-Proline [cytosol] | several | - | - | -
Amino Acid-Polyamine-Organocation (APC) TCDB:2.A.3.8.1 | Glycine [extracellular space] + L-Homoserine [cytosol] → Glycine [cytosol] + L-Homoserine [extracellular space] | several | - | - | -
Y+LAT2 Utilized transport | Glycine [cytosol] + Sodium [extracellular space] + L-Valine [extracellular space] → Glycine [extracellular space] + Sodium [cytosol] + L-Valine [cytosol] | several | - | - | -
Amino Acid-Polyamine-Organocation (APC) TCDB:2.A.3.8.1 | Glycine [extracellular space] + L-Isoleucine [cytosol] → Glycine [cytosol] + L-Isoleucine [extracellular space] | several | - | - | -
Y+LAT2 Utilized transport | Glycine [cytosol] + L-Isoleucine [extracellular space] + Sodium [extracellular space] → Glycine [extracellular space] + L-Isoleucine [cytosol] + Sodium [cytosol] | several | - | - | -
Y+LAT2 Utilized transport | Glycine [extracellular space] + L-Methionine [cytosol] + Sodium [extracellular space] → Glycine [cytosol] + L-Methionine [extracellular space] + Sodium [cytosol] | several | - | - | -
Amino Acid-Polyamine-Organocation (APC) TCDB:2.A.3.8.15 | Glycine [cytosol] + Ornithine [extracellular space] → Glycine [extracellular space] + Ornithine [cytosol] | several | - | - | -
Y+LAT2 Utilized transport | Glycine [extracellular space] + Sodium [extracellular space] + L-Tryptophan [cytosol] → Glycine [cytosol] + Sodium [cytosol] + L-Tryptophan [extracellular space] | several | - | - | -
L-alanine/glycine reversible exchange | L-Alanine [extracellular space] + Glycine [cytosol] → L-Alanine [cytosol] + Glycine [extracellular space] | several | - | - | -
Y+LAT2 Utilized transport | Glycine [extracellular space] + Sodium [extracellular space] + L-Phenylalanine [cytosol] → Glycine [cytosol] + Sodium [cytosol] + L-Phenylalanine [extracellular space] | several | - | - | -
L-threonine/glycine reversible exchange | Glycine [cytosol] + L-Threonine [extracellular space] → Glycine [extracellular space] + L-Threonine [cytosol] | several | - | - | -
Y+LAT2 Utilized transport | Glycine [extracellular space] + Sodium [extracellular space] + L-Threonine [cytosol] → Glycine [cytosol] + Sodium [cytosol] + L-Threonine [extracellular space] | several | - | - | -
Y+LAT2 Utilized transport | L-Alanine [extracellular space] + Glycine [cytosol] + Sodium [extracellular space] → L-Alanine [cytosol] + Glycine [extracellular space] + Sodium [cytosol] | several | - | - | -
Y+LAT2 Utilized transport | Glycine [extracellular space] + L-Histidine [cytosol] + Sodium [extracellular space] → Glycine [cytosol] + L-Histidine [extracellular space] + Sodium [cytosol] | several | - | - | -
Y+LAT2 Utilized transport | Glycine [cytosol] + Sodium [extracellular space] + L-Tryptophan [extracellular space] → Glycine [extracellular space] + Sodium [cytosol] + L-Tryptophan [cytosol] | several | - | - | -
Glycine transport via sodium symport | Glycine [extracellular space] + Sodium [extracellular space] → Glycine [cytosol] + Sodium [cytosol] | several | - | - | -
Y+LAT2 Utilized transport | Glycine [cytosol] + Sodium [extracellular space] + L-Phenylalanine [extracellular space] → Glycine [extracellular space] + Sodium [cytosol] + L-Phenylalanine [cytosol] | several | - | - | -
GLYt7 LPAREN 211 RPAREN r | Chloride [extracellular space] + Glycine [extracellular space] + 2 Sodium [extracellular space] → Chloride [cytosol] + Glycine [cytosol] + 2 Sodium [cytosol] | several | - | - | -
Y+LAT2 Utilized transport | Glycine [cytosol] + Sodium [extracellular space] + L-Tyrosine [extracellular space] → Glycine [extracellular space] + Sodium [cytosol] + L-Tyrosine [cytosol] | several | - | - | -
Transport of Glycine into the cell coupled with co-transport with Sodium and counter transport with proton by SNAT5 transporter. | Glycine [extracellular space] + H+ [cytosol] + Sodium [extracellular space] → Glycine [cytosol] + H+ [extracellular space] + Sodium [cytosol] | several | - | - | -
Y+LAT2 Utilized transport | L-Cysteine [extracellular space] + Glycine [cytosol] + Sodium [extracellular space] → L-Cysteine [cytosol] + Glycine [extracellular space] + Sodium [cytosol] | several | - | - | -
Y+LAT2 Utilized transport | L-Cysteine [cytosol] + L-Methionine [extracellular space] + Sodium [extracellular space] → L-Cysteine [extracellular space] + L-Methionine [cytosol] + Sodium [cytosol] | several | - | - | -
L cysteine reversible transport via proton symport | L-Cysteine [extracellular space] + H+ [extracellular space] → L-Cysteine [cytosol] + H+ [cytosol] | several | - | - | -
Y+LAT2 Utilized transport | L-Cysteine [cytosol] + Sodium [extracellular space] + L-Phenylalanine [extracellular space] → L-Cysteine [extracellular space] + Sodium [cytosol] + L-Phenylalanine [cytosol] | several | - | - | -
L-cysteine/L-glutamine Na-dependent exchange (Cys-L in) | L-Cysteine [extracellular space] + L-Glutamine [cytosol] + Sodium [extracellular space] → L-Cysteine [cytosol] + L-Glutamine [extracellular space] + Sodium [cytosol] | several | - | - | -
Y+LAT2 Utilized transport | L-Cysteine [cytosol] + Sodium [extracellular space] + L-Tyrosine [extracellular space] → L-Cysteine [extracellular space] + Sodium [cytosol] + L-Tyrosine [cytosol] | several | - | - | -
L-cysteine/L-glutamine reversible exchanger | L-Cysteine [extracellular space] + L-Glutamine [cytosol] → L-Cysteine [cytosol] + L-Glutamine [extracellular space] | several | - | - | -
Y+LAT2 Utilized transport | L-Cysteine [cytosol] + Sodium [extracellular space] + L-Valine [extracellular space] → L-Cysteine [extracellular space] + Sodium [cytosol] + L-Valine [cytosol] | several | - | - | -
L-serine/L-cysteine Na-dependent exchange (Cys-L in) | L-Cysteine [extracellular space] + Sodium [extracellular space] + L-Serine [cytosol] → L-Cysteine [cytosol] + Sodium [cytosol] + L-Serine [extracellular space] | several | - | - | -
Y+LAT2 Utilized transport | L-Cysteine [cytosol] + L-Homoserine [extracellular space] + Sodium [extracellular space] → L-Cysteine [extracellular space] + L-Homoserine [cytosol] + Sodium [cytosol] | several | - | - | -
L-cysteine/L-threonine Na-dependent exchange (Cys-L in) | L-Cysteine [extracellular space] + Sodium [extracellular space] + L-Threonine [cytosol] → L-Cysteine [cytosol] + Sodium [cytosol] + L-Threonine [extracellular space] | several | - | - | -
Y+LAT2 Utilized transport | L-Cysteine [cytosol] + L-Isoleucine [extracellular space] + Sodium [extracellular space] → L-Cysteine [extracellular space] + L-Isoleucine [cytosol] + Sodium [cytosol] | several | - | - | -
L-cysteine transport via diffusion (extracellular to cytosol) | L-Cysteine [extracellular space] → L-Cysteine [cytosol] | several | - | - | -
Amino Acid-Polyamine-Organocation (APC) TCDB:2.A.3.8.15 | L-Cysteine [cytosol] + L-Histidine [extracellular space] → L-Cysteine [extracellular space] + L-Histidine [cytosol] | several | - | - | -
Transport of L-Cysteine into the intestinal cells by ATB0 transporter | Chloride [extracellular space] + L-Cysteine [extracellular space] + 2 Sodium [extracellular space] → Chloride [cytosol] + L-Cysteine [cytosol] + 2 Sodium [cytosol] | several | - | - | -
Amino Acid-Polyamine-Organocation (APC) TCDB:2.A.3.8.1 | L-Cysteine [extracellular space] + L-Isoleucine [cytosol] → L-Cysteine [cytosol] + L-Isoleucine [extracellular space] | several | - | - | -
L-isoleucine transport in via sodium symport | L-Isoleucine [extracellular space] + Sodium [extracellular space] → L-Isoleucine [cytosol] + Sodium [cytosol] | several | - | - | -
Amino Acid-Polyamine-Organocation (APC) TCDB:2.A.3.8.1 | L-Isoleucine [cytosol] + L-Proline [extracellular space] → L-Isoleucine [extracellular space] + L-Proline [cytosol] | several | - | - | -

Subsystem: Transport, extracellular